One subsystem of NT5007 (franciscozorrilla/melanie_screen_GEMs), a genome-scale metabolic model of an organism or community that the file does not name: 4 reactions and 2 genes.
The model file names no subsystems; reactions are grouped by the subsystem or pathway that their identifiers have in BiGG, VMH, KEGG or MetaCyc, so a group may be only a fragment of its pathway.

1. L methionine R oxide reductase  trdrd
   Reduced thioredoxin + L methionine R oxide => H2O + L-Methionine + Oxidized thioredoxin  (cytosol)
   Genes: NZ_WBOA01000001_1_427

2. L methionine R oxide  H2O2
   Hydrogen peroxide + L-Methionine => H2O + L methionine R oxide  (cytosol)
   Genes: NZ_WBOA01000001_1_427

3. L methionine S oxide reductase  H2O2
   Hydrogen peroxide + L-Methionine => H2O + L Methionine S oxide  (cytosol)
   Genes: NZ_WBOA01000001_1_429

4. L methionine S oxide reductase  trdrd, EC 1.8.4.13, 1.8.4.14
   Reduced thioredoxin + L Methionine S oxide => H2O + L-Methionine + Oxidized thioredoxin  (cytosol)
   Genes: NZ_WBOA01000001_1_429

Genes: NZ_WBOA01000001_1_427, NZ_WBOA01000001_1_429

Subsystem: Amino acids and related molecules